One subsystem of Model Exported from COBRA Toolbox (hongzhonglu/yeast_GEM_multi_omics_analysis), a genome-scale metabolic model of Saccharomyces cerevisiae S288C: 28 reactions and 8 genes.

reaction | equation | compartment | EC | gene rule | PMID
peroxisomal acyl-CoA thioesterase | decanoyl-CoA + H2O → CoA + decanoate + H+ | cytoplasm | - | TES1 [YJR019C] | -
peroxisomal acyl-CoA thioesterase | H2O + lauroyl-CoA → CoA + H+ + laurate | cytoplasm | - | TES1 [YJR019C] | -
peroxisomal acyl-CoA thioesterase | H2O + palmitoyl-CoA → CoA + H+ + palmitate | cytoplasm | - | TES1 [YJR019C] | -
peroxisomal acyl-CoA thioesterase | H2O + myristoyl-CoA → CoA + H+ + myristate | cytoplasm | - | TES1 [YJR019C] | -
peroxisomal acyl-CoA thioesterase | H2O + stearoyl-CoA → CoA + H+ + stearate | cytoplasm | - | TES1 [YJR019C] | -
peroxisomal acyl-CoA thioesterase | H2O + octanoyl-CoA → CoA + H+ + octanoate | cytoplasm | - | TES1 [YJR019C] | -
elongase I (3-oxotetradecanoyl-CoA) | lauroyl-CoA + malonyl-CoA + H+ → CO2 + CoA + 3-oxotetradecanoyl-CoA | cytoplasm | - | ELO1 [YJL196C] | -
trans-2-enoyl-CoA reductase (n-C14:0CoA) | H+ + NADPH + trans-tetradec-2-enoyl-CoA → myristoyl-CoA + NADP(+) | cytoplasm | - | TSC13 [YDL015C] | -
elongase I (3-oxopalmitoyl-CoA) | malonyl-CoA + H+ + myristoyl-CoA → CO2 + CoA + 3-oxopalmitoyl-CoA | cytoplasm | - | ELO1 [YJL196C] | -
trans-2-enoyl-CoA reductase (n-C16:0CoA) | H+ + NADPH + trans-hexadec-2-enoyl-CoA → palmitoyl-CoA + NADP(+) | cytoplasm | - | TSC13 [YDL015C] | -
palmitoyl-CoA desaturase (n-C16:0CoA -> n-C16:1CoA), ER membrane | H+ + palmitoyl-CoA + oxygen + NADH → 2 H2O + palmitoleoyl-CoA(4-) + NAD | cytoplasm | - | OLE1 [YGL055W] | -
trans-2-enoyl-CoA reductase (n-C18:0CoA) | H+ + NADPH + trans-octadec-2-enoyl-CoA → stearoyl-CoA + NADP(+) | cytoplasm | - | TSC13 [YDL015C] | -
stearoyl-CoA desaturase (n-C18:0CoA -> n-C18:1CoA), ER membrane | H+ + stearoyl-CoA + oxygen + NADH → 2 H2O + NAD + oleoyl-CoA | cytoplasm | - | OLE1 [YGL055W] | -
trans-2-enoyl-CoA reductase (n-C20:0CoA) | H+ + NADPH + trans-icos-2-enoyl-CoA → icosanoyl-CoA + NADP(+) | cytoplasm | - | TSC13 [YDL015C] | -
elongase II or III (3-oxodocosanoyl-CoA) | malonyl-CoA + H+ + icosanoyl-CoA → CO2 + CoA + 3-oxodocosanoyl-CoA | cytoplasm | - | ELO2 [YCR034W] or ELO3 [YLR372W] | -
B-ketoacyl-CoA reductase (3-hydroxydocosanoyl-CoA) | H+ + 3-oxodocosanoyl-CoA + NADPH → NADP(+) + 3-hydroxydocosanoyl-CoA | cytoplasm | - | IFA38 [YBR159W] | -
B-hydroxyacyl-CoA dehydratase (trans-docos-2-enoyl-CoA) | 3-hydroxydocosanoyl-CoA ⇌ H2O + trans-docos-2-enoyl-CoA | cytoplasm | - | PHS1 [YJL097W] | -
trans-2-enoyl-CoA reductase (n-C22:0CoA) | H+ + NADPH + trans-docos-2-enoyl-CoA → docosanoyl-CoA + NADP(+) | cytoplasm | - | TSC13 [YDL015C] | -
elongase II or III (3-oxotetracosanoyl-CoA) | malonyl-CoA + H+ + docosanoyl-CoA → CO2 + CoA + 3-oxotetracosanoyl-CoA | cytoplasm | - | ELO2 [YCR034W] or ELO3 [YLR372W] | -
B-ketoacyl-CoA reductase (3-hydroxytetracosanoyl-CoA) | H+ + 3-oxotetracosanoyl-CoA + NADPH → NADP(+) + 3-hydroxytetracosanoyl-CoA | cytoplasm | - | IFA38 [YBR159W] | -
B-hydroxyacyl-CoA dehydratase (trans-tetracos-2-enoyl-CoA) | 3-hydroxytetracosanoyl-CoA → H2O + trans-tetracos-2-enoyl-CoA | cytoplasm | - | PHS1 [YJL097W] | -
trans-2-enoyl-CoA reductase (n-C24:0CoA) | H+ + NADPH + trans-tetracos-2-enoyl-CoA → tetracosanoyl-CoA + NADP(+) | cytoplasm | - | TSC13 [YDL015C] | -
trans-2-enoyl-CoA reductase (n-C26:0CoA) | H+ + NADPH + trans-hexacos-2-enoyl-CoA → NADP(+) + hexacosanoyl-CoA | cytoplasm | - | TSC13 [YDL015C] | -
peroxisomal acyl-CoA thioesterase (4:0) | H2O + butanoyl-CoA → CoA + 5 H+ + butyrate | cytoplasm | - | TES1 [YJR019C] | -
peroxisomal acyl-CoA thioesterase (6:0) | H2O + hexanoyl-CoA → CoA + 5 H+ + hexanoate | cytoplasm | - | TES1 [YJR019C] | -
peroxisomal acyl-CoA thioesterase (16:1) | H2O + palmitoleoyl-CoA(4-) → CoA + H+ + palmitoleate | cytoplasm | - | TES1 [YJR019C] | -
peroxisomal acyl-CoA thioesterase (18:1) | H2O + oleoyl-CoA → CoA + H+ + oleate | cytoplasm | - | TES1 [YJR019C] | -
palmitoyl-CoA hydrolase | H2O + trans-2,cis-9-octadecadienoyl-CoA → CoA + H+ + (9Z,12Z)-octadecadienoate | cytoplasm | - | - | -

Subsystem: Biosynthesis of unsaturated fatty acids